Fatty acid oxidation in Prevotella maculosa DSM 19339 JCM 15638
Subsystem of AGORA2 Prevotella maculosa DSM 19339 JCM 15638, a genome-scale metabolic model of Prevotella maculosa DSM 19339 JCM 15638, version 2.01. It holds 3 reactions and 4 genes.
Reactions are grouped by the subsystem they have in other AGORA2 strains.

1. Acetyl Coenzyme A Carboxylase, EC 6.4.1.2
   Acetyl-CoA + ATP + Bicarbonate → ADP + H+ + Malonyl-CoA + phosphate  (cytoplasm)
   Rhea 11311; KEGG R00742; MetaNetX MNXR95219

2. Malonyl Coenzyme A-Acp Transacylase, EC 2.3.1.85
   acyl carrier protein + Malonyl-CoA ⇌ CoA + Malonyl-[acyl-carrier protein]  (cytoplasm)
   Genes: H164_RS0102300
   MetaNetX MNXR35619

3. Acetyl Coenzyme A Acp Transacylase, EC 2.3.1.38
   acyl carrier protein + Acetyl-CoA ⇌ Acetyl-ACP + CoA  (cytoplasm)
   Genes: H164_RS0106025 and (H164_RS0108795 or H164_RS0108335)
   MetaNetX MNXR35617

Genes: H164_RS0106025, H164_RS0108795, H164_RS0108335, H164_RS0102300